One subsystem of Path2Models BMID000000140364, a genome-scale metabolic model of Actinobacillus succinogenes (strain ATCC 55618 / 130Z): 25 reactions and 33 genes.
The model assigns no subsystems; reactions are grouped by the KEGG pathway of their KEGG reaction, so a group may be only a fragment of its pathway. Arrows are two-way because the pipeline did not curate directions.

- H2O + L-glutamine zwitterion + 5-phosphoribosyl diphosphate <-> diphosphate(3-) + 5-phosphonato-D-ribosylaminium(1-) + L-glutamate in the intracellular. 5-phosphoribosylamine:diphosphate phospho-alpha-D-ribosyltransferase (glutamate-amidating) (EC 2.4.2.14), encoded by Asuc_1708 or MetaCyc_GHDX_1780_MONOMER.
- H2O + 2 ATP + L-glutamine zwitterion + bicarbonate <-> 2 H(+) + carbamoyl phosphate(2-) + 2 ADP + L-glutamate + phosphate in the intracellular. hydrogen-carbonate:L-glutamine amido-ligase (ADP-forming, carbamate-phosphorylating) (EC 6.3.5.5), encoded by Asuc_0101 or Asuc_0545 or Asuc_0546 or MetaCyc_GHDX_569_MONOMER or MetaCyc_GHDX_570_MONOMER.
- H(+) + N-carbamoyl-L-aspartate(2-) + phosphate <-> carbamoyl phosphate(2-) + L-aspartate(1-) in the intracellular. carbamoyl-phosphate:L-aspartate carbamoyltransferase (EC 2.1.3.2), encoded by MetaCyc_GHDX_570_MONOMER.
- H(+) + IMP(2-) + L-aspartate(1-) + GTP <-> 2 H(+) + GDP(2-) + N(6)-(1,2-dicarboxylatoethyl)-AMP(4-) + phosphate in the intracellular. IMP:L-aspartate ligase (GDP-forming) (EC 6.3.4.4), encoded by Asuc_1830 or MetaCyc_GHDX_1907_MONOMER.
- AMP + fumarate(2-) <-> N(6)-(1,2-dicarboxylatoethyl)-AMP(4-) in the intracellular. N6-(1,2-dicarboxyethyl)AMP AMP-lyase (fumarate-forming) (EC 4.3.2.2), encoded by Asuc_0027 or MetaCyc_GHDX_27_MONOMER.
- H(+) + diphosphate(3-) + AMP + L-asparagine zwitterion <-> NH4(+) + ATP + L-aspartate(1-) in the intracellular. L-aspartate:ammonia ligase (AMP-forming) (EC 6.3.1.1, 6.3.5.4), encoded by Asuc_0503 or Asuc_0140 or MetaCyc_GHDX_521_MONOMER.
- NH4(+) + L-aspartate(1-) <-> L-asparagine zwitterion + H2O in the intracellular. L-Asparagine amidohydrolase (EC 3.5.1.1, 3.5.1.38, 3.5.5.4), encoded by Asuc_0140 or Asuc_0503 or MetaCyc_GHDX_152_MONOMER.
- H2O + ATP + L-glutamine zwitterion + L-aspartate(1-) <-> H(+) + diphosphate(3-) + AMP + L-asparagine zwitterion + L-glutamate in the intracellular. L-aspartate:L-glutamine amido-ligase (AMP-forming) (EC 6.3.5.4), encoded by Asuc_0140 or Asuc_0503.
- oxaloacetate + L-glutamate <-> 2-oxoglutarate + L-aspartate(1-) in the intracellular. L-Aspartate:2-oxoglutarate aminotransferase (EC 2.6.1.1), encoded by Asuc_1574 or Asuc_0783 or MetaCyc_GHDX_1644_MONOMER.
- pyruvate + L-glutamate <-> 2-oxoglutarate + L-alanine zwitterion in the intracellular. L-Alanine:2-oxoglutarate aminotransferase (EC 2.6.1.2), encoded by Asuc_0783 or Asuc_1574.
- H2O + NADP(+) + L-glutamate <-> H(+) + NH4(+) + 2-oxoglutarate + NADPH in the intracellular. L-Glutamate:NADP+ oxidoreductase (deaminating) (EC 1.4.1.13, 1.4.1.2, 1.4.1.3, 1.4.1.4), encoded by Asuc_0375 or Asuc_1574 or MetaCyc_GHDX_1776_MONOMER or MetaCyc_GHDX_393_MONOMER.
- H2O + NAD(+) + L-glutamate <-> H(+) + NADH(2-) + NH4(+) + 2-oxoglutarate in the intracellular. L-glutamate:NAD+ oxidoreductase (deaminating) (EC 1.4.1.2, 1.4.1.3, 1.4.1.4), encoded by Asuc_0375 or Asuc_1574.
- H(+) + NADH(2-) + 2-oxoglutarate + L-glutamine zwitterion <-> NAD(+) + 2 L-glutamate in the intracellular. L-glutamate:NAD+ oxidoreductase (transaminating) (EC 1.4.1.14), encoded by Asuc_0375 or Asuc_1574.
- H(+) + L-glutamine zwitterion + ADP + phosphate <-> NH4(+) + ATP + L-glutamate in the intracellular. L-Glutamate:ammonia ligase (ADP-forming) (EC 6.3.1.2), encoded by Asuc_0166 or MetaCyc_GHDX_178_MONOMER.
- L-glutamine zwitterion + beta-D-fructofuranose 6-phosphate(2-) <-> 2-ammonio-2-deoxy-D-glucopyranose 6-phosphate(1-) + L-glutamate in the intracellular. L-glutamine:D-fructose-6-phosphate isomerase (deaminating) (EC 2.6.1.16), encoded by Asuc_0749 or Asuc_1371 or MetaCyc_GHDX_781_MONOMER.
- H2O + L-glutamine zwitterion <-> NH4(+) + L-glutamate in the intracellular. L-Glutamine amidohydrolase (EC 1.4.1.13, 1.4.7.1, 3.5.1.2, 3.5.1.38, 4.3.3.6, 6.3.5.4, 6.3.5.5), encoded by Asuc_0166 or MetaCyc_GHDX_569_MONOMER or MetaCyc_GHDX_570_MONOMER or MetaCyc_GHDX_1776_MONOMER.
- H(+) + 2-oxoglutarate + L-glutamine zwitterion + NADPH <-> NADP(+) + 2 L-glutamate in the intracellular. L-Glutamate:NADP+ oxidoreductase (transaminating) (EC 1.4.1.13), encoded by Asuc_0375 or Asuc_1574 or MetaCyc_GHDX_1776_MONOMER.
- NH4(+) + fumarate(2-) <-> L-aspartate(1-) in the intracellular. L-Aspartate ammonia-lyase (EC 3.5.1.38, 4.3.1.1), encoded by Asuc_0141 or MetaCyc_GHDX_153_MONOMER.
- H(+) + diphosphate(3-) + AMP + (N(omega)-L-arginino)succinate(1-) <-> L-citrulline zwitterion + ATP + L-aspartate(1-) in the intracellular. L-Citrulline:L-aspartate ligase (AMP-forming) (EC 6.3.4.5), encoded by Asuc_0985 or MetaCyc_GHDX_1028_MONOMER.
- pyruvate + L-aspartate(1-) <-> L-alanine zwitterion + oxaloacetate in the intracellular. L-alanine:oxaloacetate aminotransferase (EC 2.6.1.12), encoded by Asuc_0783.
- pyruvate + glycine <-> L-alanine zwitterion + glyoxylate in the intracellular. L-Alanine:glyoxylate aminotransferase (EC 2.6.1.44), encoded by Asuc_0783.
- H2O + L-alanine zwitterion + NAD(+) <-> H(+) + NADH(2-) + NH4(+) + pyruvate in the intracellular. L-Alanine:NAD+ oxidoreductase (deaminating) (EC 1.4.1.1), encoded by Asuc_0783.
- 3 H(+) + carbamoyl phosphate(2-) + 2 ADP + phosphate <-> CO(2) + NH4(+) + H2O + 2 ATP in the intracellular. Carbon-dioxide:ammonia ligase (ADP-forming,carbamate-phosphorylating) (EC 6.3.4.16), encoded by MetaCyc_GHDX_569_MONOMER or MetaCyc_GHDX_570_MONOMER.
- D-aspartate(1-) <-> L-aspartate(1-) in the intracellular. aspartate racemase (EC 5.1.1.13), encoded by MetaCyc_GHDX_242_MONOMER.
- L-argininium(1+) + fumarate(2-) <-> (N(omega)-L-arginino)succinate(1-) in the intracellular. 2-(Nomega-L-arginino)succinate arginine-lyase (fumarate-forming) (EC 4.3.2.1), encoded by Asuc_0253 or MetaCyc_GHDX_265_MONOMER.

Genes: Asuc_1708, MetaCyc_GHDX_1780_MONOMER, Asuc_0027, MetaCyc_GHDX_27_MONOMER, Asuc_1830, MetaCyc_GHDX_1907_MONOMER, Asuc_0101, Asuc_0545, Asuc_0546, MetaCyc_GHDX_569_MONOMER, MetaCyc_GHDX_570_MONOMER, Asuc_0503, Asuc_0140, MetaCyc_GHDX_521_MONOMER, MetaCyc_GHDX_152_MONOMER, Asuc_1574, Asuc_0783, MetaCyc_GHDX_1644_MONOMER, Asuc_0985, MetaCyc_GHDX_1028_MONOMER, Asuc_0141, MetaCyc_GHDX_153_MONOMER, Asuc_0253, MetaCyc_GHDX_265_MONOMER, Asuc_0375, MetaCyc_GHDX_1776_MONOMER, MetaCyc_GHDX_393_MONOMER, Asuc_0166, MetaCyc_GHDX_178_MONOMER, Asuc_0749, Asuc_1371, MetaCyc_GHDX_781_MONOMER, MetaCyc_GHDX_242_MONOMER

Subsystem: Alanine, aspartate and glutamate metabolism